Monoterpenoid biosynthesis in Helicobacter pylori
Subsystem of 210.8698 (emmamglass/Bacterial_Pathogens_GENRE_Database), a genome-scale metabolic model of Helicobacter pylori. It holds 3 reactions and 1 gene.
The model file names no subsystems; reactions are grouped by the subsystem or pathway that their identifiers have in BiGG, VMH, KEGG or MetaCyc, so a group may be only a fragment of its pathway.

reaction | equation | compartment | EC | gene rule | PMID
rxn01786_c: (-)-Limonene,NADPH:oxygen oxidoreductase (6-hydroxylating) | Limonene + NADPH + O2 + H+ => (-)-trans-Carveol + H2O + NADP | cytosol | 1.14.13.48 | ag:AAC25032 | -
rxn19263_c: Carveol Dehydrogenase | NADP + (-)-trans-Carveol <=> Carvol + NADPH + H+ | cytosol | 1.1.1.243 | ag:AAC25032 | -
rxn01788_c: (-)-Limonene,NADPH:oxygen oxidoreductase (7-hydroxylating) | NADPH + O2 + H+ + Limonene => Perillyl alcohol + H2O + NADP | cytosol | 1.14.13.49 | ag:AAC25032 | -